EMBL GEMs Rickettsia raoultii IM16: Threonine and Lysine Metabolism
Organism: Rickettsia raoultii IM16
9 reactions and 7 genes.
The model file names no subsystems; reactions are grouped by the subsystem or pathway that their identifiers have in BiGG, VMH, KEGG or MetaCyc, so a group may be only a fragment of its pathway.

- L-Aspartate 4-semialdehyde + Nicotinamide adenine dinucleotide phosphate + Phosphate ⇌ 4-Phospho-L-aspartate + H+ + Nicotinamide adenine dinucleotide phosphate - reduced in the cytosol. Aspartate-semialdehyde dehydrogenase (EC 1.2.1.11), encoded by WP_064463441.1.
- L-Aspartate + ATP ⇌ 4-Phospho-L-aspartate + ADP in the cytosol. Aspartate kinase (EC 2.7.2.4), encoded by WP_064464336.1.
- L-Allo-threonine + Nicotinamide adenine dinucleotide phosphate ⇌ L-2-Amino-3-oxobutanoate + H+ + Nicotinamide adenine dinucleotide phosphate - reduced in the cytosol. L-allo-threonine dehydrogenase (EC 1.1.1.381), no gene assigned.
- L-Aspartate 4-semialdehyde + Pyruvate → 2,3-Dihydrodipicolinate + H+ + 2 H2O in the cytosol. Dihydrodipicolinate synthase, encoded by WP_064463904.1.
- 2,3-Dihydrodipicolinate + H+ + Nicotinamide adenine dinucleotide phosphate - reduced → Nicotinamide adenine dinucleotide phosphate + 2,3,4,5-Tetrahydrodipicolinate in the cytosol. Dihydrodipicolinate reductase (NADPH) (EC 1.3.1.26), encoded by WP_064463102.1.
- H2O + Succinyl-CoA + 2,3,4,5-Tetrahydrodipicolinate → Coenzyme A + N-Succinyl-2-L-amino-6-oxoheptanedioate in the cytosol. Tetrahydrodipicolinate succinylase (EC 2.3.1.117), encoded by WP_064463179.1.
- 2-Oxoglutarate + N-Succinyl-LL-2,6-diaminoheptanedioate ⇌ L-Glutamate + N-Succinyl-2-L-amino-6-oxoheptanedioate in the cytosol. Succinyldiaminopimelate transaminase (EC 2.6.1.17), no gene assigned.
- H2O + N-Succinyl-LL-2,6-diaminoheptanedioate → LL-2,6-Diaminoheptanedioate + Succinate in the cytosol. Succinyl-diaminopimelate desuccinylase (EC 3.5.1.18), encoded by WP_064464582.1.
- LL-2,6-Diaminoheptanedioate ⇌ Meso-2,6-Diaminoheptanedioate in the cytosol. Diaminopimelate epimerase (EC 5.1.1.7), encoded by WP_064463929.1.

Genes: WP_064463441.1, WP_064464336.1, WP_064463929.1, WP_064463102.1, WP_064463904.1, WP_064464582.1, WP_064463179.1